SRR9222462.asm1 (Gibbons-Lab/2021_microbiome_course_data): Selenoamino acid metabolism
Organism: an organism or community that the file does not name
4 reactions and 2 genes.
The model file names no subsystems; reactions are grouped by the subsystem or pathway that their identifiers have in BiGG, VMH, KEGG or MetaCyc, so a group may be only a fragment of its pathway.

1. Selenate adenylyltransferase (SELADT), EC 2.7.7.4
   ATP + H+ + Selenate → Adenylylselenate + Diphosphate  (cytosol)

2. Adenylyl-selenate kinase (ADSELK), EC 2.7.1.25
   Adenylylselenate + ATP → 3'-Phosphoadenylylselenate + ADP + H+  (cytosol)

3. O3-Acetyl-L-serine acetate-lyase (adding hydrogen sulfide), cytosol (ACSERL), EC 2.5.1.47
   O-Acetyl-L-serine + Selenide → Acetate + Selenocysteine  (cytosol)
   Genes: k141_74_95

4. Selenocysteine lyase (nadph) (SELCYSLY3)
   Nicotinamide adenine dinucleotide phosphate - reduced + Selenocysteine → L-Alanine + Nicotinamide adenine dinucleotide phosphate + Selenide  (cytosol)
   Genes: k141_2_92

Genes: k141_74_95, k141_2_92